3-hydroxypropanoate cycle in Ectocarpus
Subsystem of 16bestgem Ectocarpus sp7, a genome-scale metabolic model of Ectocarpus. It holds 5 reactions and 43 genes.

- (R)-methylmalonyl-CoA <=> succinyl-CoA in the cytosol. (R)-2-Methyl-3-oxopropanoyl-CoA CoA-carbonylmutase, encoded by (Ec_21_001900_2 and Ec_21_001900_1) or (Ec_22_003830_2 and Ec_22_003830_1) or (Ec_14_006810_1) or (Ec_06_003780_1) or (Ec_14_000620_1) or (Ec_18_002740_1 and Ec_00_008510_2 and Ec_18_002740_3 and Ec_18_002740_4 and Ec_18_002740_5 and Ec_00_008510_1) or (Ec_23_003880_1) or (Ec_01_007250_1) or (Ec_24_000420_1).
- ATP + propanoyl-CoA + hydrogencarbonate <=> H+ + (S)-methylmalonyl-CoA + phosphate + ADP in the cytosol. Propanoyl-CoA:carbon-dioxide ligase (ADP-forming), encoded by (Ec_10_006070_1) or (Ec_01_010970_1 and Ec_01_010970_4) or (Ec_09_000410_1 and Ec_09_000410_2) or (Ec_01_010970_3 and Ec_01_010970_1 and Ec_01_010970_4) or (Ec_11_002450_1) or (Ec_01_010970_1) or (Ec_02_002310_1) or (Ec_01_010970_3 and Ec_01_009720_2 and Ec_01_010970_1 and Ec_01_010970_4 and Ec_01_009720_1) or (Ec_01_010970_3) or (Ec_12_008390_1) or (Ec_22_002400_2 and Ec_22_002400_1).
- hydrogencarbonate + H+ <=> CO2 + H2O in the cytosol. Carbonic acid hydro-lyase, encoded by (Ec_22_001150_1) or (Ec_03_001960_1) or (Ec_06_004120_1) or (Ec_27_005680_1) or (Ec_22_001150_1 and Ec_06_004120_1) or (Ec_10_002770_1) or (Ec_06_010760_1).
- hydrogencarbonate + a [biotin carboxyl-carrier-protein dimer]-N6-biotinyl-L-lysine + ATP => phosphate + a [carboxyl-carrier protein dimer]-N6-carboxybiotinyl-L-lysine + ADP + H+ in the cytosol. biotin carboxylase, encoded by (Ec_19_003040_1) or (Ec_05_005280_1) or (Ec_16_000480_1) or (Ec_01_009720_2 and Ec_01_009720_1) or (Ec_20_002520_1) or (Ec_19_003040_1 and Ec_19_003230_1 and Ec_20_002520_1) or (Ec_01_010970_1 and Ec_01_010970_4) or (Ec_03_001890_1 and Ec_03_001890_2) or (Ec_14_002460_2) or (Ec_19_003230_1) or (Ec_19_003040_1 and Ec_19_003230_1).
- acetyl-CoA + a [carboxyl-carrier protein dimer]-N6-carboxybiotinyl-L-lysine => malonyl-CoA + a [biotin carboxyl-carrier-protein dimer]-N6-biotinyl-L-lysine in the cytosol. RXN0-5055, encoded by (Ec_05_005280_1) or (Ec_16_000480_1) or (Ec_09_000410_1 and Ec_09_000410_2) or (Ec_19_003040_1 and Ec_19_003230_1) or (Ec_10_006070_1) or (Ec_19_003040_1) or (Ec_22_002400_2 and Ec_22_002400_1) or (Ec_11_002450_1) or (Ec_19_003040_1 and Ec_19_003230_1 and Ec_20_002520_1) or (Ec_20_002520_1) or (Ec_02_002310_1) or (Ec_19_003230_1) or (Ec_12_008390_1).